Pathway: Chlorocyclohexane and chlorobenzene degradation - Lacticaseibacillus paracasei subsp. paracasei
KEGG pathway lpap00361
Organism: Lacticaseibacillus paracasei subsp. paracasei (Prokaryotes > Bacteria > Bacilli > Lacticaseibacillus)
The steps and any description are KEGG's general ones. This genome's genes are matched to them by orthology.
Class: Metabolism > Xenobiotics biodegradation and metabolism

## Reactions
- Chloroacetic acid => Glycolate. Chloroacetic acid + H2O <=> Glycolate + Hydrochloric acid (R05287, EC 3.8.1.2). Catalysed by 2-haloacid dehalogenase: LBPC_0736.
- 4-Chlorocatechol => 5-Chloro-2-hydroxymuconic semialdehyde. 4-Chlorocatechol + Oxygen <=> 5-Chloro-2-hydroxymuconic semialdehyde (R05406, EC 1.13.11.2). Catalysed by catechol 2,3-dioxygenase: LBPC_1075.
